Path2Models BMID000000141960: Pentose phosphate pathway
Organism: Xanthomonas campestris pv. campestris (strain ATCC 33913 / NCPPB 528 / LMG 568)
32 reactions and 52 genes.
The model assigns no subsystems; reactions are grouped by the KEGG pathway of their KEGG reaction, so a group may be only a fragment of its pathway. Arrows are two-way because the pipeline did not curate directions.

- D-fructofuranose 1,6-bisphosphate(4-) ⇌ D-glyceraldehyde 3-phosphate + glycerone phosphate in the intracellular. D-fructose-1,6-bisphosphate D-glyceraldehyde-3-phosphate-lyase (glycerone-phosphate-forming) (EC 4.1.2.13), encoded by XCC3185 or MetaCyc_GIXZ_3183_MONOMER.
- pyruvate + D-glyceraldehyde 3-phosphate ⇌ 2-dehydro-3-deoxy-6-phosphonato-D-gluconate(3-) in the intracellular. 2-dehydro-3-deoxy-D-gluconate-6-phosphate D-glyceraldehyde-3-phosphate-lyase (EC 4.1.2.-, 4.1.2.14), encoded by XCC2140 or MetaCyc_GIXZ_2138_MONOMER.
- H(+) + 2-dehydro-3-deoxy-6-phosphonato-D-gluconate(3-) + ADP ⇌ ATP + 2-dehydro-3-deoxy-D-gluconate in the intracellular. ATP:2-dehydro-3-deoxy-D-gluconate 6-phosphotransferase (EC 2.7.1.45), encoded by XCC0118 or MetaCyc_GIXZ_118_MONOMER.
- H2O + 2-dehydro-3-deoxy-6-phosphonato-D-gluconate(3-) ⇌ 6-phosphonatooxy-D-gluconate in the intracellular. 6-Phospho-D-gluconate hydro-lyase(2-dehydro-3-deoxy-6-phospho-D-gluconate-forming) (EC 4.2.1.12), encoded by XCC2139 or MetaCyc_GIXZ_2137_MONOMER.
- CO(2) + D-ribulose 5-phosphate(2-) + NADPH ⇌ 6-phosphonatooxy-D-gluconate + NADP(+) in the intracellular. 6-phospho-D-gluconate:NADP+ 2-oxidoreductase (decarboxylating) (EC 1.1.1.-, 1.1.1.44), encoded by XCC3439 or MetaCyc_GIXZ_3437_MONOMER.
- H2O + 6-O-phosphono-D-glucono-1,5-lactone ⇌ H(+) + 6-phosphonatooxy-D-gluconate in the intracellular. 6-Phospho-D-glucono-1,5-lactone lactonohydrolase (EC 3.1.1.31), encoded by XCC2138 or MetaCyc_GIXZ_2136_MONOMER.
- H(+) + 6-phosphonatooxy-D-gluconate + ADP ⇌ ATP + D-gluconate in the intracellular. ATP:D-Gluconate 6-phosphotransferase (EC 2.7.1.12), encoded by XCC4079 or MetaCyc_GIXZ_4077_MONOMER.
- H2O + D-glucono-1,5-lactone ⇌ H(+) + D-gluconate in the intracellular. D-Glucono-1,5-lactone lactonohydrolase (EC 3.1.1.17), encoded by XCC3591 or XCC4113 or MetaCyc_GIXZ_813_MONOMER or MetaCyc_GIXZ_3589_MONOMER or MetaCyc_GIXZ_4111_MONOMER.
- H(+) + 2-dehydro-D-gluconate + NADPH ⇌ D-gluconate + NADP(+) in the intracellular. D-gluconate:NADP+ 2-oxidoreductase (EC 1.1.1.215), encoded by XCC2550.
- H(+) + D-gluconate + FAD ⇌ H(+) + FADH2 + 2-dehydro-D-gluconate in the intracellular. D-Gluconate:(acceptor) 2-oxidoreductase (EC 1.1.99.3), encoded by XCC2550.
- H(+) + 6-phospho-2-dehydro-D-gluconate(3-) + ADP ⇌ ATP + 2-dehydro-D-gluconate in the intracellular. ATP:2-dehydro-D-gluconate 6-phosphate (EC 2.7.1.13), no gene assigned.
- H(+) + 6-O-phosphono-D-glucono-1,5-lactone + NADPH ⇌ NADP(+) + beta-D-glucose 6-phosphate(2-) in the intracellular. D-glucose-6-phosphate:NADP+ 1-oxidoreductase (EC 1.1.1.49), encoded by XCC2136 or XCC3993 or MetaCyc_GIXZ_3991_MONOMER or MetaCyc_GIXZ_2134_MONOMER.
- alpha-D-glucose 6-phosphate(2-) ⇌ beta-D-glucose 6-phosphate(2-) in the intracellular. alpha-D-Glucose 6-phosphate ketol-isomerase (EC 5.1.3.15, 5.3.1.9), encoded by XCC1771 or XCC4157.
- H(+) + D-glucono-1,5-lactone + NADPH ⇌ beta-D-glucose + NADP(+) in the intracellular. beta-D-Glucose:NADP+ 1-oxoreductase (EC 1.1.1.119, 1.1.1.47), encoded by MetaCyc_GIXZ_1573_MONOMER or MetaCyc_GIXZ_3081_MONOMER.
- H(+) + 6-phospho-2-dehydro-D-gluconate(3-) + NADPH ⇌ 6-phosphonatooxy-D-gluconate + NADP(+) in the intracellular. 6-phospho-D-gluconate:NADP+ 2-oxidoreductase (EC 1.1.1.43), encoded by MetaCyc_GIXZ_2548_MONOMER.
- H2O + NADP(+) + D-glyceraldehyde 3-phosphate ⇌ 2 H(+) + 3-phospho-D-glycerate + NADPH in the intracellular. D-glyceraldehyde 3-phosphate:NADP+ oxidoreductase (EC 1.2.1.9), encoded by MetaCyc_GIXZ_3190_MONOMER.
- sedoheptulose 7-phosphate(2-) + D-glyceraldehyde 3-phosphate ⇌ D-xylulose 5-phosphate(2-) + D-ribose 5-phosphate in the intracellular. Sedoheptulose-7-phosphate:D-glyceraldehyde-3-phosphate glycolaldehyde transferase (EC 2.2.1.1), encoded by XCC3220 or MetaCyc_GIXZ_3218_MONOMER.
- H(+) + AMP + 5-phosphoribosyl diphosphate ⇌ ATP + D-ribose 5-phosphate in the intracellular. ATP:D-ribose-5-phosphate diphosphotransferase (EC 2.7.6.1), encoded by XCC0873 or MetaCyc_GIXZ_872_MONOMER.
- H(+) + ADP + D-ribose 5-phosphate ⇌ ATP + beta-D-ribose in the intracellular. ATP:D-ribose 5-phosphotransferase (EC 2.7.1.15), encoded by XCC0764.
- D-ribulose 5-phosphate(2-) ⇌ D-ribose 5-phosphate in the intracellular. D-ribose-5-phosphate aldose-ketose-isomerase (EC 5.3.1.20, 5.3.1.6), encoded by XCC0153 or XCC3265 or MetaCyc_GIXZ_3263_MONOMER.
- alpha-D-ribose 1-phosphate(2-) ⇌ D-ribose 5-phosphate in the intracellular. D-Ribose 1,5-phosphomutase (EC 5.4.2.2, 5.4.2.7), encoded by XCC0626 or XCC3857.
- D-xylulose 5-phosphate(2-) ⇌ D-ribulose 5-phosphate(2-) in the intracellular. D-Ribulose-5-phosphate 3-epimerase (EC 5.1.3.1), encoded by XCC0455 or MetaCyc_GIXZ_456_MONOMER.
- D-xylulose 5-phosphate(2-) + D-erythrose 4-phosphate(2-) ⇌ D-glyceraldehyde 3-phosphate + beta-D-fructofuranose 6-phosphate(2-) in the intracellular. D-Fructose 6-phosphate:D-glyceraldehyde-3-phosphate glycolaldehyde transferase (EC 2.2.1.1), encoded by XCC3220 or MetaCyc_GIXZ_3218_MONOMER.
- D-erythrose 4-phosphate(2-) + beta-D-fructofuranose 6-phosphate(2-) ⇌ sedoheptulose 7-phosphate(2-) + D-glyceraldehyde 3-phosphate in the intracellular. sedoheptulose-7-phosphate:D-glyceraldehyde-3-phosphate glyceronetransferase (EC 2.2.1.2), encoded by XCC0830 or MetaCyc_GIXZ_829_MONOMER.
- H(+) + D-fructofuranose 1,6-bisphosphate(4-) + ADP ⇌ ATP + beta-D-fructofuranose 6-phosphate(2-) in the intracellular. ATP:D-fructose-6-phosphate 1-phosphotransferase (EC 2.7.1.11), encoded by XCC3292 or XCC0096 or MetaCyc_GIXZ_3290_MONOMER.
- H2O + D-fructofuranose 1,6-bisphosphate(4-) ⇌ beta-D-fructofuranose 6-phosphate(2-) + phosphate in the intracellular. D-Fructose-1,6-bisphosphate 1-phosphohydrolase (EC 3.1.3.11), encoded by XCC0096 or XCC3292 or MetaCyc_GIXZ_96_MONOMER.
- beta-D-fructofuranose 6-phosphate(2-) ⇌ alpha-D-glucose 6-phosphate(2-) in the intracellular. alpha-D-Glucose 6-phosphate ketol-isomerase (EC 5.3.1.9), encoded by XCC1771 or MetaCyc_GIXZ_1769_MONOMER.
- H(+) + AMP + D-fructofuranose 1,6-bisphosphate(4-) ⇌ ADP + beta-D-fructofuranose 6-phosphate(2-) in the intracellular. ADP:D-fructose-6-phosphate 1-phosphotransferase (EC 2.7.1.146), encoded by XCC0096 or XCC3292.
- H(+) + 2-deoxy-D-ribofuranose 5-phosphate(2-) + ADP ⇌ ATP + Deoxyribose in the intracellular. R02750 (EC 2.7.1.15), encoded by XCC0764.
- D-glucono-1,5-lactone + Ubiquinol ⇌ D-glucopyranose + Ubiquinone in the intracellular. D-glucose:ubiquinone oxidoreductase (EC 1.1.5.2), encoded by XCC1575 or XCC3083.
- AH2 + D-glucono-1,5-lactone ⇌ D-glucopyranose + an oxidized electron acceptor in the intracellular. D-glucose:acceptor 1-oxidoreductase (EC 1.1.99.10, 1.1.99.35), encoded by XCC1575 or XCC3083 or MetaCyc_GIXZ_1573_MONOMER or MetaCyc_GIXZ_3081_MONOMER.
- H(+) + 2-phospho-D-glycerate + ADP ⇌ D-glycerate + ATP in the intracellular. ATP:(R)-glycerate 2-phosphotransferase (EC 2.7.1.165, 2.7.1.31), encoded by MetaCyc_GIXZ_4224_MONOMER.

Genes: XCC3185, MetaCyc_GIXZ_3183_MONOMER, XCC3292, XCC0096, MetaCyc_GIXZ_3290_MONOMER, MetaCyc_GIXZ_96_MONOMER, XCC1771, MetaCyc_GIXZ_1769_MONOMER, XCC4157, XCC2140, MetaCyc_GIXZ_2138_MONOMER, XCC0764, XCC0873, MetaCyc_GIXZ_872_MONOMER, XCC3220, MetaCyc_GIXZ_3218_MONOMER, XCC0153, XCC3265, MetaCyc_GIXZ_3263_MONOMER, XCC0455, MetaCyc_GIXZ_456_MONOMER, XCC3439, MetaCyc_GIXZ_3437_MONOMER, XCC2138, MetaCyc_GIXZ_2136_MONOMER, XCC2136, XCC3993, MetaCyc_GIXZ_3991_MONOMER, MetaCyc_GIXZ_2134_MONOMER, XCC0118, MetaCyc_GIXZ_118_MONOMER, XCC2139, MetaCyc_GIXZ_2137_MONOMER, XCC4079, MetaCyc_GIXZ_4077_MONOMER, XCC3591, XCC4113, MetaCyc_GIXZ_813_MONOMER, MetaCyc_GIXZ_3589_MONOMER, MetaCyc_GIXZ_4111_MONOMER, XCC1575, XCC3083, XCC0830, MetaCyc_GIXZ_829_MONOMER, XCC0626, XCC3857, XCC2550, MetaCyc_GIXZ_1573_MONOMER, MetaCyc_GIXZ_3081_MONOMER, MetaCyc_GIXZ_4224_MONOMER, MetaCyc_GIXZ_2548_MONOMER, MetaCyc_GIXZ_3190_MONOMER